bin31.mdl (vicru93/Community-scale-metabolic-modelling-in-AD): Glycolysis / Gluconeogenesis
Organism: an organism or community that the file does not name
16 reactions and 41 genes.
The model file names no subsystems; reactions are grouped by the subsystem or pathway that their identifiers have in BiGG, VMH, KEGG or MetaCyc, so a group may be only a fragment of its pathway.

- NAD + Phosphate + Glyceraldehyde3-phosphate <-> NADH + H+ + 1,3-Bisphospho-D-glycerate in the cytosol. D-Glyceraldehyde-3-phosphate:NAD+ oxidoreductase(phosphorylating) (EC 1.2.1.12, 1.2.1.59), encoded by bin31_SPAdes_re-assembly_contigs.fa_assembly.RAST.CDS.2290_mRNA and bin31_SPAdes_re-assembly_contigs.fa_assembly.RAST.CDS.2290.
- ATP + 3-Phosphoglycerate <-> ADP + 1,3-Bisphospho-D-glycerate in the cytosol. ATP:3-phospho-D-glycerate 1-phosphotransferase (EC 2.7.2.3), encoded by bin31_SPAdes_re-assembly_contigs.fa_assembly.RAST.CDS.1316 and bin31_SPAdes_re-assembly_contigs.fa_assembly.RAST.CDS.1316_mRNA.
- Oxaloacetate + GTP -> CO2 + GDP + Phosphoenolpyruvate in the cytosol. GTP:oxaloacetate carboxy-lyase (adding GTP;phosphoenolpyruvate-forming) (EC 4.1.1.32), encoded by bin31_SPAdes_re-assembly_contigs.fa_assembly.RAST.CDS.1311_mRNA and bin31_SPAdes_re-assembly_contigs.fa_assembly.RAST.CDS.1311.
- ADP + Phosphoenolpyruvate + H+ -> ATP + Pyruvate in the cytosol. ATP:pyruvate 2-O-phosphotransferase (EC 2.7.1.40), encoded by bin31_SPAdes_re-assembly_contigs.fa_assembly.RAST.CDS.1574 and bin31_SPAdes_re-assembly_contigs.fa_assembly.RAST.CDS.1574_mRNA.
- NAD + L-Lactate <-> NADH + Pyruvate + H+ in the cytosol. (S)-Lactate:NAD+ oxidoreductase (EC 1.1.1.27), encoded by bin31_SPAdes_re-assembly_contigs.fa_assembly.RAST.CDS.786 and bin31_SPAdes_re-assembly_contigs.fa_assembly.RAST.CDS.786_mRNA.
- Pyruvate + TPP + H+ -> CO2 + 2-Hydroxyethyl-ThPP in the cytosol. pyruvate:thiamin diphosphate acetaldehydetransferase (decarboxylating) (EC 4.1.1.1, 1.2.4.1, 2.2.1.6), encoded by bin31_SPAdes_re-assembly_contigs.fa_assembly.RAST.CDS.2319 and bin31_SPAdes_re-assembly_contigs.fa_assembly.RAST.CDS.2319_mRNA.
- CoA + Pyruvate + 2 Oxidizedferredoxin -> CO2 + Acetyl-CoA + H+ + 2 Reducedferredoxin in the cytosol. pyruvate:ferredoxin 2-oxidoreductase (CoA-acetylating) (EC 1.2.7.1, 1.2.7.-), encoded by (bin31_SPAdes_re-assembly_contigs.fa_assembly.RAST.CDS.672 and bin31_SPAdes_re-assembly_contigs.fa_assembly.RAST.CDS.173) or (bin31_SPAdes_re-assembly_contigs.fa_assembly.RAST.CDS.671 and bin31_SPAdes_re-assembly_contigs.fa_assembly.RAST.CDS.172) or (bin31_SPAdes_re-assembly_contigs.fa_assembly.RAST.CDS.1060 and bin31_SPAdes_re-assembly_contigs.fa_assembly.RAST.CDS.173).
- ADP + Phosphate + Acetyl-CoA -> ATP + CoA + Acetate in the cytosol. Acetate:CoA ligase (ADP-forming) (EC 6.2.1.13), encoded by bin31_SPAdes_re-assembly_contigs.fa_assembly.RAST.CDS.2286 and bin31_SPAdes_re-assembly_contigs.fa_assembly.RAST.CDS.430 and bin31_SPAdes_re-assembly_contigs.fa_assembly.RAST.CDS.430_mRNA and bin31_SPAdes_re-assembly_contigs.fa_assembly.RAST.CDS.2286_mRNA.
- ATP + CoA + Acetate -> PPi + AMP + Acetyl-CoA + H+ in the cytosol. Acetate:CoA ligase (AMP-forming) (EC 6.2.1.1), encoded by bin31_SPAdes_re-assembly_contigs.fa_assembly.RAST.CDS.840_mRNA and bin31_SPAdes_re-assembly_contigs.fa_assembly.RAST.CDS.840.
- 2-Phospho-D-glycerate <-> H2O + Phosphoenolpyruvate in the cytosol. 2-phospho-D-glycerate hydro-lyase (phosphoenolpyruvate-forming) (EC 4.2.1.11), encoded by bin31_SPAdes_re-assembly_contigs.fa_assembly.RAST.CDS.1937 and bin31_SPAdes_re-assembly_contigs.fa_assembly.RAST.CDS.1937_mRNA.
- Glyceraldehyde3-phosphate <-> Glycerone-phosphate in the cytosol. D-glyceraldehyde-3-phosphate aldose-ketose-isomerase (EC 5.3.1.1), encoded by bin31_SPAdes_re-assembly_contigs.fa_assembly.RAST.CDS.870_mRNA and bin31_SPAdes_re-assembly_contigs.fa_assembly.RAST.CDS.870.
- ADPglucose + glycogen(n-1) <-> ADP + Glycogen in the cytosol. glycogen synthase (ADPGlc) (EC 2.4.1.21), encoded by bin31_SPAdes_re-assembly_contigs.fa_assembly.RAST.CDS.2170 and bin31_SPAdes_re-assembly_contigs.fa_assembly.RAST.CDS.2375 and bin31_SPAdes_re-assembly_contigs.fa_assembly.RAST.CDS.2375_mRNA and bin31_SPAdes_re-assembly_contigs.fa_assembly.RAST.CDS.2170_mRNA.
- 2-Phospho-D-glycerate <-> 3-Phosphoglycerate in the cytosol. 2-Phospho-D-glycerate 2,3-phosphomutase (EC 5.4.2.1, 5.4.2.11, 5.4.2.12), encoded by bin31_SPAdes_re-assembly_contigs.fa_assembly.RAST.CDS.991 and bin31_SPAdes_re-assembly_contigs.fa_assembly.RAST.CDS.991_mRNA.
- NAD + Ethanol <-> NADH + H+ + Acetaldehyde in the cytosol. Ethanol:NAD+ oxidoreductase (EC 1.1.1.1, 1.1.1.71), encoded by bin31_SPAdes_re-assembly_contigs.fa_assembly.RAST.CDS.1405 and bin31_SPAdes_re-assembly_contigs.fa_assembly.RAST.CDS.1405_mRNA.
- D-glucose-6-phosphate <-> D-fructose-6-phosphate in the cytosol. D-glucose-6-phosphate aldose-ketose-isomerase (EC 5.3.1.9), encoded by bin31_SPAdes_re-assembly_contigs.fa_assembly.RAST.CDS.2381 and bin31_SPAdes_re-assembly_contigs.fa_assembly.RAST.CDS.2381_mRNA.
- D-Glucose <-> beta-D-Glucose in the cytosol. D-glucose 1-epimerase (EC 5.1.3.3), encoded by bin31_SPAdes_re-assembly_contigs.fa_assembly.RAST.CDS.2444 and bin31_SPAdes_re-assembly_contigs.fa_assembly.RAST.CDS.1199 and bin31_SPAdes_re-assembly_contigs.fa_assembly.RAST.CDS.1199_mRNA and bin31_SPAdes_re-assembly_contigs.fa_assembly.RAST.CDS.2444_mRNA.